NAD phosphorylation and dephosphorylation in an organism or community that the file does not name
Subsystem of Faecimonas_sp017886705_corn_gapFilled_adapted (ParkinsonLab/Chicken_microbiome), a genome-scale metabolic model of an organism or community that the file does not name. It holds 5 reactions and 1 gene.

- H2O + Glycerone-phosphate => Phosphate + Glycerone in the cytosol. Glycerone phosphate phosphohydrolase (alkaline optimum) (EC 3.1.3.2), encoded by k141_131_251_1558.
- H2O + Thiamine phosphate => Phosphate + Thiamin in the cytosol. thiamin monophosphate phosphohydrolase (EC 3.1.3.2), encoded by k141_131_251_1558.
- H2O + 4-Nitrophenyl phosphate => Phosphate + PNP in the cytosol. 4-Nitrophenyl phosphate phosphohydrolase (EC 3.1.3.2), encoded by k141_131_251_1558.
- 3 H2O + 7,8-Dihydroneopterin 3'-triphosphate => 3 Phosphate + 2 H+ + Dihydroneopterin in the cytosol. 2-Amino-4-hydroxy-6-(erythro-1,2,3-trihydroxypropyl) dihydropteridine triphosphate phosphohydrolase (alkaline optimum) (EC 3.1.3.2, 3.1.3.1), encoded by k141_131_251_1558.
- H2O + ethylphosphate => Phosphate + Ethanol in the cytosol. alkaline phosphatase (EC 3.1.3.2, 3.1.3.1), encoded by k141_131_251_1558.